Glycine, serine, alanine, and threonine metabolism in an organism or community that the file does not name
Subsystem of nonGapfilledEcoliModel (Tjmoutinho/CANYUNs), a genome-scale metabolic model of an organism or community that the file does not name. It holds 3 reactions and 3 genes.
The model file names no subsystems; reactions are grouped by the subsystem or pathway that their identifiers have in BiGG, VMH, KEGG or MetaCyc, so a group may be only a fragment of its pathway.

1. Glycine C acetyltransferase  irreversible (GLYATi)
   L-2-Amino-3-oxobutanoate + CoA → Acetyl-CoA + Glycine  (cytosol)
   Genes: fig_511145_12_peg_3737_b3617_VBIEscCol129921_3737_

2. L-allo-Threonine Aldolase (THRA2i)
   L-Allo-threonine → Acetaldehyde + Glycine  (cytosol)
   Genes: fig_511145_12_peg_2653_b2551_VBIEscCol129921_2653_ or fig_511145_12_peg_899_b0870_VBIEscCol129921_0899_

3. Threonine aldolase (THRAi)
   L-Threonine → Acetaldehyde + Glycine  (cytosol)
   Genes: fig_511145_12_peg_2653_b2551_VBIEscCol129921_2653_ or fig_511145_12_peg_899_b0870_VBIEscCol129921_0899_

Genes: fig_511145_12_peg_3737_b3617_VBIEscCol129921_3737_, fig_511145_12_peg_2653_b2551_VBIEscCol129921_2653_, fig_511145_12_peg_899_b0870_VBIEscCol129921_0899_